BiGGr 562_15197: Nitrogen Metabolism
Organism: Escherichia coli (genome 562.15197)
17 reactions and 18 genes.

reaction | equation | compartment | EC | gene rule | PMID
allantoinase | 1-(5-hydroxy-2-oxo-2,3-dihydroimidazol-4-yl)urea + H2O → allantoate + hydron | cytosol | 3.5.2.5 | JPFOGHPK_00204 | -
Allantoate amidinohydrolase | allantoate + H2O + 2 hydron → CO2 + ammonium + (S)-2-ureidoglycine zwitterion | cytosol | - | JPFOGHPK_00208 | -
ureidoglycine aminohydrolase | H2O + (S)-2-ureidoglycine zwitterion → ammonium + (-)-ureidoglycolate | cytosol | - | JPFOGHPK_00207 | -
Ureidoglycolate hydrolase | H2O + 2 hydron + (-)-ureidoglycolate → CO2 + glyoxylate + 2 ammonium | cytosol | 3.5.1.116, 3.5.3.19 | JPFOGHPK_00198 | -
Carbamate kinase | ATP(4-) + CO2 + ammonium ⇌ ADP(3-) + carbamoyl phosphate(2-) + 2 hydron | cytosol | 2.7.2.2 | JPFOGHPK_00213 | -
NADH:flavorubredoxin oxidoreductase | hydron + NADH(2-) + 2 nitric oxide → H2O + dinitrogen oxide + NAD(1-) | cytosol | 1.7.1.14 | JPFOGHPK_03542 and JPFOGHPK_03543 | -
Cyanate aminohydrolase | cyanate + hydrogencarbonate + 3 hydron → 2 CO2 + ammonium | cytosol | 4.2.1.104 | GAP | -
Nitrate reductase (Ubiquinol-8) | nitrate [periplasm] + ubiquinol-8 [cytosol] → H2O [periplasm] + nitrite [periplasm] + ubiquinone-8 [cytosol] | several | - | JPFOGHPK_04080 and JPFOGHPK_04083 and JPFOGHPK_04081 and (JPFOGHPK_04079 and JPFOGHPK_04082) | -
Nitrite Reductase (Menaquinole-8, periplasm) | 2 hydron [periplasm] + 3 menaquinol-8 [cytosol] + nitrite [periplasm] → 2 H2O [periplasm] + 3 menaquinone-8 [cytosol] + ammonium [periplasm] | several | - | JPFOGHPK_04424 and JPFOGHPK_04425 and JPFOGHPK_04426 and JPFOGHPK_04427 | -
Nitrite Reductase (Ubiquinole-8, periplasm) | 2 hydron [periplasm] + nitrite [periplasm] + 3 ubiquinol-8 [cytosol] → 2 H2O [periplasm] + ammonium [periplasm] + 3 ubiquinone-8 [cytosol] | several | - | JPFOGHPK_04424 and JPFOGHPK_04425 and JPFOGHPK_04426 and JPFOGHPK_04427 | -
Nitrate reductase (Menaquinol-8) (periplasm) | menaquinol-8 [cytosol] + nitrate [periplasm] → H2O [periplasm] + menaquinone-8 [cytosol] + nitrite [periplasm] | several | - | (JPFOGHPK_04079 and JPFOGHPK_04082) and JPFOGHPK_04083 | -
nitric oxide dioxygenase | NADPH(4-) + 2 nitric oxide + 2 dioxygen → hydron + NADP(3-) + 2 nitrate | cytosol | 1.14.12.17 | JPFOGHPK_03713 | -
nitric oxide dioxygenase | NADH(2-) + 2 nitric oxide + 2 dioxygen → hydron + NAD(1-) + 2 nitrate | cytosol | 1.14.12.17 | JPFOGHPK_03713 | -
oxamate transcarbamoylase | oxalurate + phosphate → carbamoyl phosphate(2-) + oxamate | cytosol | 2.1.3.5 | - | -
4-(2-Aminoethyl)-1,2-benzenediol:oxygen oxidoreductase(deaminating)(flavin-containing) | dopaminium(1+) + H2O + dioxygen → 3,4-dihydroxyphenylacetaldehyde + hydrogen peroxide + ammonium | periplasm | 1.4.3.21, 1.4.3.4, 1.4.9.2 | GAP | -
Tyramine:oxygen oxidoreductase(deaminating)(flavin-containing) (periplasm) | H2O + dioxygen + tyraminium → (4-hydroxyphenyl)acetaldehyde + hydrogen peroxide + ammonium | periplasm | 1.4.3.21, 1.4.3.22, 1.4.3.4 | GAP | -
Phenethylamine oxidase | H2O + dioxygen + 2-phenylethanaminium → hydrogen peroxide + ammonium + phenylacetaldehyde | periplasm | 1.4.3.21, 1.4.3.22, 1.4.3.4 | GAP | -